AGORA2 Salmonella enterica subsp enterica serovar Enteritidis str CDC 2010K 1543: Pyruvate metabolism
Organism: Salmonella enterica subsp enterica serovar Enteritidis str CDC 2010K 1543
24 reactions and 33 genes.

- Aminoacetaldehyde + Water + Nicotinamide adenine dinucleotide <=> Glycine + 2 proton + Nicotinamide adenine dinucleotide - reduced in the cytosol. aldehyde dehydrogenase (aminoacetaldehyde, nad[c]) (EC 1.2.1.3), encoded by SEEE1543_RS44770.
- Carbon dioxide + Nicotinamide adenine dinucleotide - reduced + Succinyl-CoA => 2-Oxoglutarate + Coenzyme A + Nicotinamide adenine dinucleotide in the cytosol. 2-Oxogluterate synthase (EC 1.2.4.2, 1.8.1.4, 2.3.1.61), encoded by SEEE1543_RS39150 or SEEE1543_RS39155.
- D-Glyceraldehyde + proton + Nicotinamide adenine dinucleotide - reduced <=> Glycerol + Nicotinamide adenine dinucleotide in the cytosol. alcohol dehydrogenase (glycerol) (EC 1.1.1.1), encoded by SEEE1543_RS34980 or SEEE1543_RS35980 or SEEE1543_RS42185.
- Water + (S)-lactaldehyde + Nicotinamide adenine dinucleotide => 2 proton + L-lactate + Nicotinamide adenine dinucleotide - reduced in the cytosol. Lactaldehyde Dehydrogenase (EC 1.2.1.22), encoded by SEEE1543_RS28235 or SEEE1543_RS24945.
- 2 Ferricytochrome c + L-lactate => 2 Ferrocytochrome C + 2 proton + Pyruvate in the cytosol. L-Lactate dehydrogenase, irreversible, encoded by SEEE1543_RS40355.
- D-lactate + Nicotinamide adenine dinucleotide <=> proton + Nicotinamide adenine dinucleotide - reduced + Pyruvate in the cytosol. D-Lactate Dehydrogenase (EC 1.1.1.28), encoded by SEEE1543_RS35385 or SEEE1543_RS31850.
- Coenzyme A + Pyruvate => Acetyl-CoA + Formate in the cytosol. pyruvate formate lyase (EC 2.3.1.54), encoded by (SEEE1543_RS37970 or SEEE1543_RS38405 or SEEE1543_RS24585 or SEEE1543_RS45325) or (SEEE1543_RS38400 or SEEE1543_RS37980 or SEEE1543_RS24580).
- Acetaldehyde + Coenzyme A + Nicotinamide adenine dinucleotide <=> Acetyl-CoA + proton + Nicotinamide adenine dinucleotide - reduced in the cytosol. acetaldehyde dehydrogenase (acetylating) (EC 1.2.1.10), encoded by SEEE1543_RS35980 or SEEE1543_RS42985.
- Acetyl-CoA + Carboxybiotin-carboxyl-carrier protein => Holocarboxylase (biotin covalent bound to Lys residue of apoC) + Malonyl-CoA in the cytosol. Acetyl-CoA:carbon-dioxide ligase (ADP-forming) (EC 6.4.1.2), encoded by SEEE1543_RS40145 and SEEE1543_RS26520.
- Acetyl-CoA + Carbon dioxide + Reduced ferredoxin <=> Coenzyme A + Oxidized ferredoxin + proton + Pyruvate in the cytosol. Pyruvate-flavodoxin oxidoreductase (EC 1.2.7.-) (EC 1.2.7.1), encoded by SEEE1543_RS35400.
- Water + Pyruvate + Ubiquinone-8 => Acetate + Carbon dioxide + Ubiquinol-8 in the cytosol. pyruvate oxidase (EC 1.2.2.2), encoded by SEEE1543_RS38140.
- Acetate + ATP <=> Acetyl phosphate + ADP in the cytosol. acetate kinase (EC 2.7.2.1), encoded by SEEE1543_RS26665 or SEEE1543_RS45330.
- Acetyl phosphate + Water => Acetate + proton + hydrogenphosphate in the cytosol. acylphosphatase (2) (EC 3.6.1.7), encoded by SEEE1543_RS37630.
- Acetyl-CoA + hydrogenphosphate <=> Acetyl phosphate + Coenzyme A in the cytosol. phosphotransacetylase (EC 2.3.1.8), encoded by SEEE1543_RS26660.
- proton + Pyruvate => Acetaldehyde + Carbon dioxide in the cytosol. pyruvate decarboxylase (EC 4.1.1.1), encoded by SEEE1543_RS26300.
- L-lactate + Ubiquinone-8 => Pyruvate + Ubiquinol-8 in the cytosol. L-Lactate dehydrogenase (ubiquinone) (EC 1.1.2.3), encoded by SEEE1543_RS40355.
- L-lactate + Menaquinone 8 => Menaquinol 8 + Pyruvate in the cytosol. L-Lactate dehydrogenase (menaquinone) (EC 1.1.2.3), encoded by SEEE1543_RS40355.
- L-malate + Nicotinamide adenine dinucleotide phosphate => Carbon dioxide + Nicotinamide adenine dinucleotide phosphate - reduced + Pyruvate in the cytosol. Malic Enzyme (NADP) (EC 1.1.1.40), encoded by SEEE1543_RS42945.
- Dihydroxyacetone phosphate => methylglyoxal + hydrogenphosphate in the cytosol. Methylglyoxal Synthase (EC 4.2.3.3), encoded by SEEE1543_RS37665.
- Reduced glutathione + methylglyoxal => (R)-S-lactoylglutathionate(1-) in the cytosol. Lactoylglutathione Lyase (EC 4.4.1.5), encoded by SEEE1543_RS34350.
- Water + (R)-S-lactoylglutathionate(1-) => Reduced glutathione + proton + D-lactate in the cytosol. Hydroxyacylglutathione Hydrolase (EC 3.1.2.6), encoded by SEEE1543_RS28330.
- 2 Ferricytochrome c + D-lactate => 2 Ferrocytochrome C + 2 proton + Pyruvate in the cytosol. D-Lactate dehydrogenase irreversible (EC 1.1.2.4, 1.1.2.5), encoded by SEEE1543_RS31850 or SEEE1543_RS35385.
- D-lactate + Ubiquinone-8 => Pyruvate + Ubiquinol-8 in the cytosol. D-lactate dehydrogenase (EC 1.1.2.4), encoded by SEEE1543_RS31850 or SEEE1543_RS35385.
- proton + Oxaloacetate + hydrogenphosphate <=> Carbon dioxide + Water + Phosphoenolpyruvate in the cytosol. phosphoenolpyruvate carboxylase, reversible (EC 4.1.1.31), encoded by SEEE1543_RS24560.

Genes: SEEE1543_RS44770, SEEE1543_RS35980, SEEE1543_RS42985, SEEE1543_RS40145, SEEE1543_RS26520, SEEE1543_RS26665, SEEE1543_RS45330, SEEE1543_RS37630, SEEE1543_RS39150, SEEE1543_RS39155, SEEE1543_RS34980, SEEE1543_RS42185, SEEE1543_RS31850, SEEE1543_RS35385, SEEE1543_RS28330, SEEE1543_RS28235, SEEE1543_RS24945, SEEE1543_RS34350, SEEE1543_RS40355, SEEE1543_RS42945, SEEE1543_RS37665, SEEE1543_RS37970, SEEE1543_RS38405, SEEE1543_RS24585, SEEE1543_RS45325, SEEE1543_RS38400, SEEE1543_RS37980, SEEE1543_RS24580, SEEE1543_RS35400, SEEE1543_RS38140, SEEE1543_RS24560, SEEE1543_RS26660, SEEE1543_RS26300